folate transformations II in an organism or community that the file does not name
Subsystem of filtered-Reactions.tbl (DriesClose/Validation-PaRMMoSaHN), a genome-scale metabolic model of an organism or community that the file does not name. It holds 12 reactions and 7 genes.

1. 5,10-methylenetetrahydrofolate:NADP+ oxidoreductase, EC 1.5.1.5
   NADP + 5-10-Methylenetetrahydrofolate ⇌ NADPH + 5-10-Methenyltetrahydrofolate  (cytosol)
   Genes: BCPNCO_10700

2. 5,10-Methenyltetrahydrofolate 5-hydrolase(decyclizing), EC 3.5.4.9
   H2O + 5-10-Methenyltetrahydrofolate ⇌ H+ + 10-Formyltetrahydrofolate  (cytosol)
   Genes: BCPNCO_10700

3. 5,10-Methylenetetrahydrofolate:dUMP C-methyltransferase, EC 2.1.1.45
   5-10-Methylenetetrahydrofolate + dUMP → Dihydrofolate + dTMP  (cytosol)
   Genes: BCPNCO_15345

4. TMDSf, EC 2.1.1.45
   5-10-Methylenetetrahydrofolate + dUMP + FMNH2 ⇌ H+ + FMN + Tetrahydrofolate + dTMP  (cytosol)
   Genes: BCPNCO_15345

5. 5,6,7,8-Tetrahydrofolate:NAD+ oxidoreductase, EC 1.5.1.3, 1.5.1.4
   NAD + Tetrahydrofolate ⇌ H+ + NADH + Dihydrofolate  (cytosol)
   Genes: BCPNCO_02905 or BCPNCO_03100 or BCPNCO_07075 or BCPNCO_17505

6. 5,6,7,8-Tetrahydrofolate:NADP+ oxidoreductase, EC 1.5.1.3, 1.5.1.4
   NADP + Tetrahydrofolate ⇌ H+ + NADPH + Dihydrofolate  (cytosol)
   Genes: BCPNCO_02905 or BCPNCO_03100 or BCPNCO_07075 or BCPNCO_17505

7. Dihydrofolate:NAD+ oxidoreductase, EC 1.5.1.3, 1.5.1.4
   NAD + Dihydrofolate ⇌ H+ + NADH + Folate  (cytosol)
   Genes: BCPNCO_02905 or BCPNCO_03100 or BCPNCO_07075 or BCPNCO_17505

8. Dihydrofolate:NADP+ oxidoreductase, EC 1.5.1.3, 1.5.1.4
   H+ + NADPH + Folate → NADP + Dihydrofolate  (cytosol)
   Genes: BCPNCO_02905 or BCPNCO_03100 or BCPNCO_07075 or BCPNCO_17505

9. 5,6,7,8-tetrahydrofolate:NADP+ oxidoreductase, EC 1.5.1.3, 1.5.1.4
   2 H+ + 2 NADPH + Folate → 2 NADP + Tetrahydrofolate  (cytosol)
   Genes: BCPNCO_02905 or BCPNCO_03100 or BCPNCO_07075 or BCPNCO_17505

10. 5,10-Methylenetetrahydrofolate:glycine hydroxymethyltransferase, EC 2.1.2.1
   H2O + Glycine + 5-10-Methylenetetrahydrofolate ⇌ L-Serine + Tetrahydrofolate  (cytosol)
   Genes: BCPNCO_11595

11. 5,10-methylenetetrahydromethanopterin:glycine hydroxymethyltransferase, EC 2.1.2.1
   L-Serine + H4MPT → H2O + Glycine + 5,10-Methylenetetrahydromethanopterin  (cytosol)
   Genes: BCPNCO_11595 Closed in the default model.

12. 5,6,7,8-Tetrahydrofolate:NAD+ oxidoreductase, EC 1.5.1.3, 1.5.1.4
   2 H+ + 2 NADH + Folate → 2 NAD + Tetrahydrofolate  (cytosol)
   Genes: BCPNCO_02905 or BCPNCO_03100 or BCPNCO_07075 or BCPNCO_17505